A KEGG organism pathway
Organism: Arthrobacter sp. ATA002 (Prokaryotes > Bacteria > Actinomycetota > Arthrobacter)
Projected from a reference pathway through KEGG orthologs, so not all of it need apply to this organism.
Only part of this genome's gene assignments is listed here. (part 2 of 3)

Further reactions
  Acetyl-[acyl-carrier protein] + Malonyl-[acyl-carrier protein] <=> Acetoacetyl-[acp]. Acetyl-[acyl-carrier protein] + Malonyl-[acyl-carrier protein] <=> Acetoacetyl-[acp] + CO2 + Acyl-carrier protein (R04355, EC 2.3.1.179). Catalysed by 3-oxoacyl-[acyl-carrier-protein] synthase II: fabF (OL239_07505).
  Acetoacetyl-[acp] <=> (3R)-3-Hydroxybutanoyl-[acyl-carrier protein]. (3R)-3-Hydroxybutanoyl-[acyl-carrier protein] + NADP+ <=> Acetoacetyl-[acp] + NADPH + H+ (R04533, EC 1.1.1.100). Catalysed by 3-oxoacyl-[acyl-carrier protein] reductase: OL239_06310, OL239_09075.
  Butyryl-[acp] + Malonyl-[acyl-carrier protein] <=> 3-Oxohexanoyl-[acp]. Butyryl-[acp] + Malonyl-[acyl-carrier protein] <=> 3-Oxohexanoyl-[acp] + CO2 + Acyl-carrier protein (R04952, EC 2.3.1.179). Catalysed by 3-oxoacyl-[acyl-carrier-protein] synthase II: fabF.
  3-Oxohexanoyl-[acp] <=> (3R)-3-Hydroxyhexanoyl-[acyl-carrier protein]. (3R)-3-Hydroxyhexanoyl-[acyl-carrier protein] + NADP+ <=> 3-Oxohexanoyl-[acp] + NADPH + H+ (R04953, EC 1.1.1.100). Catalysed by 3-oxoacyl-[acyl-carrier protein] reductase: OL239_06310, OL239_09075.
  Hexanoyl-[acp] + Malonyl-[acyl-carrier protein] <=> 3-Oxooctanoyl-[acp]. Hexanoyl-[acp] + Malonyl-[acyl-carrier protein] <=> 3-Oxooctanoyl-[acp] + CO2 + Acyl-carrier protein (R04957, EC 2.3.1.179). Catalysed by 3-oxoacyl-[acyl-carrier-protein] synthase II: fabF.
  3-Oxooctanoyl-[acp] <=> (3R)-3-Hydroxyoctanoyl-[acyl-carrier protein]. (3R)-3-Hydroxyoctanoyl-[acyl-carrier protein] + NADP+ <=> 3-Oxooctanoyl-[acp] + NADPH + H+ (R04536, EC 1.1.1.100). Catalysed by 3-oxoacyl-[acyl-carrier protein] reductase: OL239_06310, OL239_09075.
  Octanoyl-[acp] + Malonyl-[acyl-carrier protein] <=> 3-Oxodecanoyl-[acp]. Octanoyl-[acp] + Malonyl-[acyl-carrier protein] <=> 3-Oxodecanoyl-[acp] + CO2 + Acyl-carrier protein (R04960, EC 2.3.1.179). Catalysed by 3-oxoacyl-[acyl-carrier-protein] synthase II: fabF.
  3-Oxodecanoyl-[acp] <=> (3R)-3-Hydroxydecanoyl-[acyl-carrier protein]. (3R)-3-Hydroxydecanoyl-[acyl-carrier protein] + NADP+ <=> 3-Oxodecanoyl-[acp] + NADPH (R04534, EC 1.1.1.100). Catalysed by 3-oxoacyl-[acyl-carrier protein] reductase: OL239_06310, OL239_09075.
  Decanoyl-[acp] + Malonyl-[acyl-carrier protein] <=> 3-Oxododecanoyl-[acp]. Decanoyl-[acp] + Malonyl-[acyl-carrier protein] <=> 3-Oxododecanoyl-[acp] + CO2 + Acyl-carrier protein (R04963, EC 2.3.1.179). Catalysed by 3-oxoacyl-[acyl-carrier-protein] synthase II: fabF.
  3-Oxododecanoyl-[acp] <=> (3R)-3-Hydroxydodecanoyl-[acyl-carrier protein]. (3R)-3-Hydroxydodecanoyl-[acyl-carrier protein] + NADP+ <=> 3-Oxododecanoyl-[acp] + NADPH + H+ (R04964, EC 1.1.1.100). Catalysed by 3-oxoacyl-[acyl-carrier protein] reductase: OL239_06310, OL239_09075.
  Dodecanoyl-[acyl-carrier protein] + Malonyl-[acyl-carrier protein] <=> 3-Oxotetradecanoyl-[acp]. Dodecanoyl-[acyl-carrier protein] + Malonyl-[acyl-carrier protein] <=> 3-Oxotetradecanoyl-[acp] + CO2 + Acyl-carrier protein (R04726, EC 2.3.1.179). Catalysed by 3-oxoacyl-[acyl-carrier-protein] synthase II: fabF.
  3-Oxotetradecanoyl-[acp] <=> (3R)-3-Hydroxytetradecanoyl-[acyl-carrier protein]. (3R)-3-Hydroxytetradecanoyl-[acyl-carrier protein] + NADP+ <=> 3-Oxotetradecanoyl-[acp] + NADPH + H+ (R04566, EC 1.1.1.100). Catalysed by 3-oxoacyl-[acyl-carrier protein] reductase: OL239_06310, OL239_09075.
  Tetradecanoyl-[acp] + Malonyl-[acyl-carrier protein] <=> 3-Oxohexadecanoyl-[acp]. Tetradecanoyl-[acp] + Malonyl-[acyl-carrier protein] <=> 3-Oxohexadecanoyl-[acp] + CO2 + Acyl-carrier protein (R04968, EC 2.3.1.179). Catalysed by 3-oxoacyl-[acyl-carrier-protein] synthase II: fabF.
  3-Oxohexadecanoyl-[acp] <=> (3R)-3-Hydroxypalmitoyl-[acyl-carrier protein]. (3R)-3-Hydroxypalmitoyl-[acyl-carrier protein] + NADP+ <=> 3-Oxohexadecanoyl-[acp] + NADPH + H+ (R04543, EC 1.1.1.100). Catalysed by 3-oxoacyl-[acyl-carrier protein] reductase: OL239_06310, OL239_09075.
  Palmitoyl-CoA <=> trans-Hexadec-2-enoyl-CoA. Palmitoyl-CoA + FAD <=> trans-Hexadec-2-enoyl-CoA + FADH2 (R01279, EC 1.3.3.6). Catalysed by acyl-CoA oxidase: OL239_09790.
  Tetradecanoyl-CoA <=> trans-Tetradec-2-enoyl-CoA. Tetradecanoyl-CoA + FAD <=> trans-Tetradec-2-enoyl-CoA + FADH2 (R03990, EC 1.3.3.6). Catalysed by acyl-CoA oxidase: OL239_09790.
  Lauroyl-CoA <=> 2-trans-Dodecenoyl-CoA. Lauroyl-CoA + FAD <=> 2-trans-Dodecenoyl-CoA + FADH2 (R03857, EC 1.3.3.6). Catalysed by acyl-CoA oxidase: OL239_09790.
  Decanoyl-CoA <=> trans-Dec-2-enoyl-CoA. Decanoyl-CoA + FAD <=> trans-Dec-2-enoyl-CoA + FADH2 (R04754, EC 1.3.3.6). Catalysed by acyl-CoA oxidase: OL239_09790.
  Octanoyl-CoA <=> trans-Oct-2-enoyl-CoA. Octanoyl-CoA + FAD <=> trans-Oct-2-enoyl-CoA + FADH2 (R03777, EC 1.3.3.6). Catalysed by acyl-CoA oxidase: OL239_09790.
  Hexanoyl-CoA <=> trans-Hex-2-enoyl-CoA. Hexanoyl-CoA + FAD <=> trans-Hex-2-enoyl-CoA + FADH2 (R04751, EC 1.3.3.6). Catalysed by acyl-CoA oxidase: OL239_09790.
  Butanoyl-CoA <=> Crotonoyl-CoA. Butanoyl-CoA + FAD <=> FADH2 + Crotonoyl-CoA (R01175, EC 1.3.3.6). Catalysed by acyl-CoA oxidase: OL239_09790.
  Succinate <=> Fumarate. Quinone + Succinate <=> Hydroquinone + Fumarate (R02164, EC 1.3.5.1). Catalysed by succinate dehydrogenase flavoprotein subunit: sdhA (OL239_15555); succinate dehydrogenase cytochrome b subunit: sdhC (OL239_15545).
  4-Hydroxy-2-oxopentanoate <=> Pyruvate + Acetaldehyde. Acetaldehyde + Pyruvate <=> 4-Hydroxy-2-oxopentanoate (R00750, EC 4.1.3.39). Catalysed by 4-hydroxy 2-oxovalerate aldolase: dmpG (OL239_16060).
  OPC8-CoA <=> trans-2-Enoyl-OPC8-CoA. OPC8-CoA + FAD <=> trans-2-Enoyl-OPC8-CoA + FADH2 (R07888, EC 1.3.3.6). Catalysed by acyl-CoA oxidase: OL239_09790.
  OPC6-CoA <=> trans-2-Enoyl-OPC6-CoA. OPC6-CoA + FAD <=> trans-2-Enoyl-OPC6-CoA + FADH2 (R07892, EC 1.3.3.6). Catalysed by acyl-CoA oxidase: OL239_09790.
  OPC4-CoA <=> trans-2-Enoyl-OPC4-CoA. OPC4-CoA + FAD <=> trans-2-Enoyl-OPC4-CoA + FADH2 (R07896, EC 1.3.3.6). Catalysed by acyl-CoA oxidase: OL239_09790.
  Succinate <=> Succinyl-CoA. ATP + Succinate + CoA <=> ADP + Orthophosphate + Succinyl-CoA (R00405, EC 6.2.1.5). Catalysed by succinyl-CoA synthetase alpha subunit: sucD (OL239_17615); succinyl-CoA synthetase beta subunit: sucC (OL239_17620).
  2-Oxoglutarate <=> L-Glutamate. L-Glutamate + NADP+ + H2O <=> 2-Oxoglutarate + Ammonia + NADPH + H+ (R00248, EC 1.4.1.4). Catalysed by glutamate dehydrogenase (NADP+): gdhA (OL239_03635).
  D-Fructose 1,6-bisphosphate <=> D-Fructose 6-phosphate. D-Fructose 1,6-bisphosphate + H2O <=> D-Fructose 6-phosphate + Orthophosphate (R00762, EC 3.1.3.11). Catalysed by fructose-1,6-bisphosphatase II: glpX (OL239_15330).
  GTP <=> Formamidopyrimidine nucleoside triphosphate. GTP + H2O <=> Formamidopyrimidine nucleoside triphosphate (R00428, EC 3.5.4.16). Catalysed by GTP cyclohydrolase IA: folE (OL239_00655).
  Formamidopyrimidine nucleoside triphosphate <=> 2,5-Diaminopyrimidine nucleoside triphosphate. Formamidopyrimidine nucleoside triphosphate + H2O <=> 2,5-Diaminopyrimidine nucleoside triphosphate + Formate (R05046, EC 3.5.4.16). Catalysed by GTP cyclohydrolase IA: folE.
  2,5-Diaminopyrimidine nucleoside triphosphate <=> 2,5-Diamino-6-(5'-triphosphoryl-3',4'-trihydroxy-2'-oxopentyl)-amino-4-oxopyrimidine (R05048, EC 3.5.4.16). Catalysed by GTP cyclohydrolase IA: folE.
  2,5-Diamino-6-(5'-triphosphoryl-3',4'-trihydroxy-2'-oxopentyl)-amino-4-oxopyrimidine <=> 7,8-Dihydroneopterin 3'-triphosphate. 7,8-Dihydroneopterin 3'-triphosphate + H2O <=> 2,5-Diamino-6-(5'-triphosphoryl-3',4'-trihydroxy-2'-oxopentyl)-amino-4-oxopyrimidine (R04639, EC 3.5.4.16). Catalysed by GTP cyclohydrolase IA: folE.
  7,8-Dihydroneopterin <=> 6-(Hydroxymethyl)-7,8-dihydropterin. 7,8-Dihydroneopterin <=> Glycolaldehyde + 6-(Hydroxymethyl)-7,8-dihydropterin (R03504, EC 4.1.2.25). Catalysed by 7,8-dihydroneopterin aldolase/epimerase/oxygenase: folB (OL239_00645).
  6-(Hydroxymethyl)-7,8-dihydropterin <=> Dihydropteroate. 6-(Hydroxymethyl)-7,8-dihydropterin + 4-Aminobenzoate <=> Dihydropteroate + H2O (R03066, EC 2.5.1.15). Catalysed by dihydropteroate synthase: folP (OL239_00650).
  6-Hydroxymethyl-7,8-dihydropterin diphosphate <=> Dihydropteroate. 6-Hydroxymethyl-7,8-dihydropterin diphosphate + 4-Aminobenzoate <=> Diphosphate + Dihydropteroate (R03067, EC 2.5.1.15). Catalysed by dihydropteroate synthase: folP.
  Phosphoenolpyruvate <=> Pyruvate. ATP + Pyruvate <=> ADP + Phosphoenolpyruvate (R00200, EC 2.7.1.40). Catalysed by pyruvate kinase: pyk (OL239_12155).
  5-Aminopentanoate <=> 5-Oxopentanoate. 5-Aminopentanoate + 2-Oxoglutarate <=> 5-Oxopentanoate + L-Glutamate (R02274, EC 2.6.1.48). Catalysed by 4-aminobutyrate aminotransferase / (S)-3-amino-2-methylpropionate transaminase / 5-aminovalerate transaminase: gabT (OL239_04225).
  (S)-2-Hydroxyglutarate <=> 2-Oxoglutarate. (S)-2-Hydroxyglutarate + Quinone <=> 2-Oxoglutarate + Hydroquinone (R12217, EC 1.1.5.13). Catalysed by (S)-2-hydroxyglutarate dehydrogenase: lhgO (OL239_02170).
  L-2-Aminoadipate <=> 2-Oxoadipate. L-2-Aminoadipate + 2-Oxoglutarate <=> 2-Oxoadipate + L-Glutamate (R01939, EC 2.6.1.39). Catalysed by 2-aminoadipate transaminase: OL239_01790.
  5-Phospho-alpha-D-ribose 1-diphosphate <=> 1-(5-Phospho-D-ribosyl)-ATP. 1-(5-Phospho-D-ribosyl)-ATP + Diphosphate <=> ATP + 5-Phospho-alpha-D-ribose 1-diphosphate (R01071, EC 2.4.2.17). Catalysed by ATP phosphoribosyltransferase: hisG (OL239_12270).
  Phosphoribosyl-AMP <=> 5-(5-Phospho-D-ribosylaminoformimino)-1-(5-phosphoribosyl)-imidazole-4-carboxamide. Phosphoribosyl-AMP + H2O <=> 5-(5-Phospho-D-ribosylaminoformimino)-1-(5-phosphoribosyl)-imidazole-4-carboxamide (R04037, EC 3.5.4.19). Catalysed by phosphoribosyl-AMP cyclohydrolase: hisI (OL239_12220).
  N-(5'-Phospho-D-1'-ribulosylformimino)-5-amino-1-(5''-phospho-D-ribosyl)-4-imidazolecarboxamide <=> D-erythro-1-(Imidazol-4-yl)glycerol 3-phosphate. N-(5'-Phospho-D-1'-ribulosylformimino)-5-amino-1-(5''-phospho-D-ribosyl)-4-imidazolecarboxamide + L-Glutamine <=> D-erythro-1-(Imidazol-4-yl)glycerol 3-phosphate + 1-(5'-Phosphoribosyl)-5-amino-4-imidazolecarboxamide + L-Glutamate (R04558, EC 4.3.2.10). Catalysed by imidazole glycerol-phosphate synthase subunit HisH: hisH (OL239_13875).
  L-Histidinol phosphate <=> L-Histidinol. L-Histidinol phosphate + H2O <=> L-Histidinol + Orthophosphate (R03013, EC 3.1.3.15). Catalysed by histidinol-phosphatase: hisN (OL239_06190).
  L-Histidinol <=> L-Histidinal. L-Histidinol + NAD+ <=> L-Histidinal + NADH + H+ (R03012, EC 1.1.1.23). Catalysed by histidinol dehydrogenase: hisD (OL239_13190).
  L-Histidinal <=> L-Histidine. L-Histidinal + H2O + NAD+ <=> L-Histidine + NADH + H+ (R01163, EC 1.1.1.23). Catalysed by histidinol dehydrogenase: hisD.
  L-Glutamate <=> L-Glutamyl-tRNA(Glu). tRNA(Glu) + L-Glutamate + ATP <=> L-Glutamyl-tRNA(Glu) + Diphosphate + AMP (R05578, EC 6.1.1.17). Catalysed by glutamyl-tRNA synthetase: gluQRS (OL239_17070).
  5-Aminolevulinate <=> Porphobilinogen. 2 5-Aminolevulinate <=> Porphobilinogen + 2 H2O (R00036, EC 4.2.1.24). Catalysed by porphobilinogen synthase: hemB (OL239_05675).
  Porphobilinogen <=> Hydroxymethylbilane. 4 Porphobilinogen + H2O <=> Hydroxymethylbilane + 4 Ammonia (R00084, EC 2.5.1.61). Catalysed by hydroxymethylbilane synthase: hemC (OL239_05665).
  Glyoxylate + L-Glutamate <=> 2-Oxoglutarate + Glycine. Glycine + 2-Oxoglutarate <=> Glyoxylate + L-Glutamate (R00372, EC 2.6.1.-). Catalysed by 2-aminoadipate transaminase: OL239_01790.
  Glyoxylate <=> Glycine. L-Alanine + Glyoxylate <=> Pyruvate + Glycine (R00369, EC 2.6.1.-). Catalysed by 2-aminoadipate transaminase: OL239_01790.
  Malonyl-[acp] methyl ester <=> 3-Ketoglutaryl-[acp] methyl ester. Malonyl-[acp] methyl ester + Malonyl-[acyl-carrier protein] <=> 3-Ketoglutaryl-[acp] methyl ester + CO2 + Acyl-carrier protein (R10115, EC 2.3.1.179). Catalysed by 3-oxoacyl-[acyl-carrier-protein] synthase II: fabF.
  3-Ketoglutaryl-[acp] methyl ester <=> 3-Hydroxyglutaryl-[acp] methyl ester. 3-Ketoglutaryl-[acp] methyl ester + NADPH + H+ <=> 3-Hydroxyglutaryl-[acp] methyl ester + NADP+ (R10116, EC 1.1.1.100). Catalysed by 3-oxoacyl-[acyl-carrier protein] reductase: OL239_06310, OL239_09075.
  Glutaryl-[acp] methyl ester <=> 3-Ketopimeloyl-[acp] methyl ester. Glutaryl-[acp] methyl ester + Malonyl-[acyl-carrier protein] <=> 3-Ketopimeloyl-[acp] methyl ester + CO2 + Acyl-carrier protein (R10119, EC 2.3.1.179). Catalysed by 3-oxoacyl-[acyl-carrier-protein] synthase II: fabF.
  3-Ketopimeloyl-[acp] methyl ester <=> 3-Hydroxypimeloyl-[acp] methyl ester. 3-Ketopimeloyl-[acp] methyl ester + NADPH + H+ <=> 3-Hydroxypimeloyl-[acp] methyl ester + NADP+ (R10120, EC 1.1.1.100). Catalysed by 3-oxoacyl-[acyl-carrier protein] reductase: OL239_06310, OL239_09075.
  Guanosine <=> alpha-D-Ribose 1-phosphate. Guanosine + Orthophosphate <=> Guanine + alpha-D-Ribose 1-phosphate (R02147, EC 2.4.2.1). Catalysed by purine-nucleoside phosphorylase: OL239_14735.
  GTP <=> 2,5-Diamino-6-(5-phospho-D-ribosylamino)pyrimidin-4(3H)-one. GTP + 4 H2O <=> Formate + 2,5-Diamino-6-(5-phospho-D-ribosylamino)pyrimidin-4(3H)-one + 2 Orthophosphate (R00425, EC 3.5.4.25). Catalysed by 3,4-dihydroxy 2-butanone 4-phosphate synthase / GTP cyclohydrolase II: ribB (OL239_12430).
  2,5-Diamino-6-(5-phospho-D-ribosylamino)pyrimidin-4(3H)-one <=> 5-Amino-6-(5'-phosphoribosylamino)uracil. 2,5-Diamino-6-(5-phospho-D-ribosylamino)pyrimidin-4(3H)-one + H2O <=> 5-Amino-6-(5'-phosphoribosylamino)uracil + Ammonia (R03459, EC 3.5.4.26). Catalysed by diaminohydroxyphosphoribosylaminopyrimidine deaminase / 5-amino-6-(5-phosphoribosylamino)uracil reductase: ribD (OL239_12440).
  5-Amino-6-(5'-phosphoribosylamino)uracil <=> 5-Amino-6-(5'-phospho-D-ribitylamino)uracil. 5-Amino-6-(5'-phospho-D-ribitylamino)uracil + NADP+ <=> 5-Amino-6-(5'-phosphoribosylamino)uracil + NADPH + H+ (R03458, EC 1.1.1.193). Catalysed by diaminohydroxyphosphoribosylaminopyrimidine deaminase / 5-amino-6-(5-phosphoribosylamino)uracil reductase: ribD.
  D-Ribulose 5-phosphate <=> L-3,4-Dihydroxybutan-2-one 4-phosphate. D-Ribulose 5-phosphate <=> L-3,4-Dihydroxybutan-2-one 4-phosphate + Formate (R07281, EC 4.1.99.12). Catalysed by 3,4-dihydroxy 2-butanone 4-phosphate synthase / GTP cyclohydrolase II: ribB.
  5-Amino-6-(1-D-ribitylamino)uracil + L-3,4-Dihydroxybutan-2-one 4-phosphate <=> 6,7-Dimethyl-8-(D-ribityl)lumazine. 5-Amino-6-(1-D-ribitylamino)uracil + L-3,4-Dihydroxybutan-2-one 4-phosphate <=> 6,7-Dimethyl-8-(D-ribityl)lumazine + 2 H2O + Orthophosphate (R04457, EC 2.5.1.78). Catalysed by 6,7-dimethyl-8-ribityllumazine synthase: ribH (OL239_12425).
  4-Amino-5-hydroxymethyl-2-methylpyrimidine diphosphate + 2-(2-Carboxy-4-methylthiazol-5-yl)ethyl phosphate <=> Thiamin monophosphate. 4-Amino-5-hydroxymethyl-2-methylpyrimidine diphosphate + 2-(2-Carboxy-4-methylthiazol-5-yl)ethyl phosphate <=> Thiamin monophosphate + Diphosphate + CO2 (R10712, EC 2.5.1.3). Catalysed by thiamine-phosphate pyrophosphorylase: thiE.
  L-Homoserine <=> O-Phospho-L-homoserine. ATP + L-Homoserine <=> ADP + O-Phospho-L-homoserine (R01771, EC 2.7.1.39). Catalysed by homoserine kinase: thrB (OL239_06410).
  L-Cystathionine <=> L-Homocysteine. L-Cystathionine + H2O <=> L-Homocysteine + Ammonia + Pyruvate (R01286, EC 4.4.1.13). Catalysed by cysteine-S-conjugate beta-lyase: OL239_05090.
  Phenylacetyl-CoA <=> 2-(1,2-Epoxy-1,2-dihydrophenyl)acetyl-CoA. Phenylacetyl-CoA + Oxygen + NADPH + H+ <=> 2-(1,2-Epoxy-1,2-dihydrophenyl)acetyl-CoA + H2O + NADP+ (R09838, EC 1.14.13.149). Catalysed by ring-1,2-phenylacetyl-CoA epoxidase subunit PaaA: paaA (OL239_03880); ring-1,2-phenylacetyl-CoA epoxidase subunit PaaB: paaB (OL239_03885); ring-1,2-phenylacetyl-CoA epoxidase subunit PaaD: paaJ (OL239_03895); ring-1,2-phenylacetyl-CoA epoxidase subunit PaaE: paaK (OL239_03900).
  2-Oxepin-2(3H)-ylideneacetyl-CoA <=> 3-Oxo-5,6-dehydrosuberyl-CoA semialdehyde. 2-Oxepin-2(3H)-ylideneacetyl-CoA + H2O <=> 3-Oxo-5,6-dehydrosuberyl-CoA semialdehyde (R09836, EC 3.3.2.12). Catalysed by oxepin-CoA hydrolase / 3-oxo-5,6-dehydrosuberyl-CoA semialdehyde dehydrogenase: paaZ (OL239_03840).
  3-Oxo-5,6-dehydrosuberyl-CoA semialdehyde <=> 3-Oxo-5,6-dehydrosuberyl-CoA. 3-Oxo-5,6-dehydrosuberyl-CoA semialdehyde + NADP+ + H2O <=> 3-Oxo-5,6-dehydrosuberyl-CoA + NADPH + H+ (R09820, EC 1.2.1.91). Catalysed by oxepin-CoA hydrolase / 3-oxo-5,6-dehydrosuberyl-CoA semialdehyde dehydrogenase: paaZ.
  L-Tryptophan <=> L-Formylkynurenine. L-Tryptophan + Oxygen <=> L-Formylkynurenine (R00678, EC 1.13.11.11). Catalysed by tryptophan 2,3-dioxygenase: OL239_03115.
  2-Methylcitrate <=> (Z)-But-2-ene-1,2,3-tricarboxylate. 2-Methylcitrate <=> (Z)-But-2-ene-1,2,3-tricarboxylate + H2O (R04424, EC 4.2.1.79). Catalysed by 2-methylcitrate dehydratase: OL239_13580.
  (2S,3R)-3-Hydroxybutane-1,2,3-tricarboxylate <=> Succinate. (2S,3R)-3-Hydroxybutane-1,2,3-tricarboxylate <=> Pyruvate + Succinate (R00409, EC 4.1.3.30). Catalysed by isocitrate/methylisocitrate lyase: aceA (OL239_18830); methylisocitrate lyase: prpB (OL239_13585).
  4-Methyl-2-oxopentanoate + Thiamin diphosphate <=> 3-Methyl-1-hydroxybutyl-ThPP + CO2 (R07601, EC 1.2.4.4). Catalysed by 2-oxoisovalerate dehydrogenase E1 component subunit alpha: pdhA (OL239_03950).
  3-Methyl-1-hydroxybutyl-ThPP + Enzyme N6-(lipoyl)lysine <=> [Dihydrolipoyllysine-residue (2-methylpropanoyl)transferase] S-(3-methylbutanoyl)dihydrolipoyllysine + Thiamin diphosphate (R07602, EC 1.2.4.4). Catalysed by 2-oxoisovalerate dehydrogenase E1 component subunit alpha: pdhA.
  Enzyme N6-(dihydrolipoyl)lysine <=> Enzyme N6-(lipoyl)lysine. Enzyme N6-(dihydrolipoyl)lysine + NAD+ <=> Enzyme N6-(lipoyl)lysine + NADH + H+ (R07618, EC 1.8.1.4). Catalysed by dihydrolipoyl dehydrogenase: lpdA.
  3-Methylcrotonyl-CoA <=> 3-Methylglutaconyl-CoA. ATP + 3-Methylcrotonyl-CoA + HCO3- <=> ADP + Orthophosphate + 3-Methylglutaconyl-CoA (R04138, EC 6.4.1.4). Catalysed by 3-methylcrotonyl-CoA carboxylase alpha subunit: OL239_14225.
  (6Z,9Z,12Z,15Z,18Z,21Z)-Tetracosahexaenoyl-CoA => (2E,6Z,9Z,12Z,15Z,18Z,21Z)-Tetracosaheptaenoyl-CoA. (6Z,9Z,12Z,15Z,18Z,21Z)-Tetracosahexaenoyl-CoA + Oxygen <=> (2E,6Z,9Z,12Z,15Z,18Z,21Z)-Tetracosaheptaenoyl-CoA + Hydrogen peroxide (R07934, EC 1.3.3.6). Catalysed by acyl-CoA oxidase: OL239_09790.
  (6Z,9Z,12Z,15Z,18Z)-Tetracosapentaenoyl-CoA => (2E,6Z,9Z,12Z,15Z,18Z)-Tetracosahexaenoyl-CoA. (6Z,9Z,12Z,15Z,18Z)-Tetracosapentaenoyl-CoA + Oxygen <=> (2E,6Z,9Z,12Z,15Z,18Z)-Tetracosahexaenoyl-CoA + Hydrogen peroxide (R07950, EC 1.3.3.6). Catalysed by acyl-CoA oxidase: OL239_09790.
  N-Acetyl-L-glutamate <=> N-Acetyl-L-glutamate 5-phosphate. ATP + N-Acetyl-L-glutamate <=> ADP + N-Acetyl-L-glutamate 5-phosphate (R02649, EC 2.7.2.8). Catalysed by acetylglutamate kinase: argB (OL239_13745).
  N-Acetyl-L-glutamate 5-phosphate <=> N-Acetyl-L-glutamate 5-semialdehyde. N-Acetyl-L-glutamate 5-semialdehyde + Orthophosphate + NADP+ <=> N-Acetyl-L-glutamate 5-phosphate + NADPH + H+ (R03443, EC 1.2.1.38). Catalysed by N-acetyl-gamma-glutamyl-phosphate reductase: argC (OL239_13755).
  Indoleglycerol phosphate <=> Indole. Indoleglycerol phosphate <=> Indole + D-Glyceraldehyde 3-phosphate (R02340, EC 4.2.1.20). Catalysed by tryptophan synthase alpha chain: trpA (OL239_12190).
  2-Dehydro-3-deoxy-D-arabino-heptonate 7-phosphate <=> 3-Dehydroquinate. 2-Dehydro-3-deoxy-D-arabino-heptonate 7-phosphate <=> 3-Dehydroquinate + Orthophosphate (R03083, EC 4.2.3.4). Catalysed by 3-dehydroquinate synthase: aroB (OL239_08525).
  3-Dehydroquinate <=> 3-Dehydroshikimate. 3-Dehydroquinate <=> 3-Dehydroshikimate + H2O (R03084, EC 4.2.1.10). Catalysed by 3-dehydroquinate dehydratase II: aroQ (OL239_03395).
  Shikimate 3-phosphate <=> 5-O-(1-Carboxyvinyl)-3-phosphoshikimate. Phosphoenolpyruvate + Shikimate 3-phosphate <=> Orthophosphate + 5-O-(1-Carboxyvinyl)-3-phosphoshikimate (R03460, EC 2.5.1.19). Catalysed by 3-phosphoshikimate 1-carboxyvinyltransferase: aroA (OL239_06200).
  Acetyl phosphate <=> Acetyl-CoA. Acetyl-CoA + Orthophosphate <=> CoA + Acetyl phosphate (R00230, EC 2.3.1.8). Catalysed by phosphate acetyltransferase: pta (OL239_00385).
  Acetate <=> Acetyl-CoA. ATP + Acetate + CoA <=> AMP + Diphosphate + Acetyl-CoA (R00235, EC 6.2.1.1). Catalysed by acetyl-CoA synthetase: acs (OL239_00160), acs (OL239_03415).
  2-Oxo-3-hydroxy-4-phosphobutanoate <=> O-Phospho-4-hydroxy-L-threonine. O-Phospho-4-hydroxy-L-threonine + 2-Oxoglutarate <=> 2-Oxo-3-hydroxy-4-phosphobutanoate + L-Glutamate (R05085, EC 2.6.1.52). Catalysed by phosphoserine aminotransferase: serC.
  2-Dehydro-3-deoxy-6-phospho-D-gluconate <=> D-Glyceraldehyde 3-phosphate + Pyruvate (R05605, EC 4.1.2.14). Catalysed by 2-dehydro-3-deoxyphosphogluconate aldolase / (4S)-4-hydroxy-2-oxoglutarate aldolase: OL239_00235.
  Inosine <=> Hypoxanthine. Inosine + Orthophosphate <=> Hypoxanthine + alpha-D-Ribose 1-phosphate (R01863, EC 2.4.2.1). Catalysed by purine-nucleoside phosphorylase: OL239_14735.
  Thiamin monophosphate <=> Thiamine. Thiamin monophosphate + H2O <=> Thiamine + Orthophosphate (R02135, EC 3.1.3.100). Catalysed by ribosome biogenesis GTPase / thiamine phosphate phosphatase: rsgA (OL239_06195).
  Orotate + 5-Phospho-alpha-D-ribose 1-diphosphate <=> Orotidine 5'-phosphate. Orotidine 5'-phosphate + Diphosphate <=> Orotate + 5-Phospho-alpha-D-ribose 1-diphosphate (R01870, EC 2.4.2.10). Catalysed by orotate phosphoribosyltransferase: pyrE (OL239_00285).
  Orotidine 5'-phosphate <=> UMP. Orotidine 5'-phosphate <=> UMP + CO2 (R00965, EC 4.1.1.23). Catalysed by orotidine-5'-phosphate decarboxylase: pyrF (OL239_08575).
  4-Imidazolone-5-propanoate <=> N-Formimino-L-glutamate. 4-Imidazolone-5-propanoate + H2O <=> N-Formimino-L-glutamate (R02288, EC 3.5.2.7). Catalysed by imidazolonepropionase: hutI (OL239_14475).
  Isocitrate <=> Glyoxylate. Isocitrate <=> Succinate + Glyoxylate (R00479, EC 4.1.3.1). Catalysed by isocitrate/methylisocitrate lyase: aceA.
  (S)-Malate <=> Glyoxylate. (S)-Malate + CoA <=> Acetyl-CoA + H2O + Glyoxylate (R00472, EC 2.3.3.9). Catalysed by malate synthase: aceB (OL239_01910), aceB (OL239_18835).
  L-Threonine <=> 2-Oxobutanoate. L-Threonine <=> 2-Oxobutanoate + Ammonia (R00996, EC 4.3.1.19). Catalysed by threonine dehydratase: ilvA (OL239_15415).
  1-(2-Carboxyphenylamino)-1-deoxy-D-ribulose 5-phosphate <=> Indoleglycerol phosphate. 1-(2-Carboxyphenylamino)-1-deoxy-D-ribulose 5-phosphate <=> Indoleglycerol phosphate + CO2 + H2O (R03508, EC 4.1.1.48). Catalysed by indole-3-glycerol phosphate synthase: trpC (OL239_12200).
  Indoleglycerol phosphate <=> L-Tryptophan. L-Serine + Indoleglycerol phosphate <=> L-Tryptophan + D-Glyceraldehyde 3-phosphate + H2O (R02722, EC 4.2.1.20). Catalysed by tryptophan synthase alpha chain: trpA.
  L-Arginine <=> L-Ornithine + Urea. L-Arginine + H2O <=> L-Ornithine + Urea (R00551, EC 3.5.3.1). Catalysed by arginase: OL239_11260, OL239_11595.
  Sedoheptulose 7-phosphate <=> D-glycero-beta-D-manno-Heptose 7-phosphate (R05645, EC 5.3.1.28). Catalysed by D-sedoheptulose 7-phosphate isomerase: OL239_01470.
  (R)-Pantoate + beta-Alanine <=> Pantothenate. ATP + (R)-Pantoate + beta-Alanine <=> AMP + Diphosphate + Pantothenate (R02473, EC 6.3.2.1). Catalysed by pantoate--beta-alanine ligase: panC (OL239_00615).
  Propanoyl-CoA <=> Propenoyl-CoA. Propanoyl-CoA + Oxygen <=> Propenoyl-CoA + Hydrogen peroxide (R12356, EC 1.3.3.6). Catalysed by acyl-CoA oxidase: OL239_09790.
  Nitrate <=> Nitrite. Nitrite + Acceptor + H2O <=> Nitrate + Reduced acceptor (R00798, EC 1.7.99.-). Catalysed by nitrate reductase / nitrite oxidoreductase, beta subunit: narH (OL239_03745); nitrate reductase gamma subunit: narI (OL239_03755).
  2-Hydroxy-5-carboxymethylmuconate semialdehyde <=> 5-Carboxymethyl-2-hydroxymuconate. 2-Hydroxy-5-carboxymethylmuconate semialdehyde + NAD+ + H2O <=> 5-Carboxymethyl-2-hydroxymuconate + NADH + H+ (R04418, EC 1.2.1.60). Catalysed by 5-carboxymethyl-2-hydroxymuconic-semialdehyde dehydrogenase: hpaE (OL239_10875).
  (8S)-3',8-Cyclo-7,8-dihydroguanosine 5'-triphosphate <=> Precursor Z. (8S)-3',8-Cyclo-7,8-dihydroguanosine 5'-triphosphate + H2O <=> Precursor Z + Diphosphate (R11372, EC 4.6.1.17). Catalysed by cyclic pyranopterin monophosphate synthase: moaC (OL239_14025).
  L-Serine <=> Pyruvate. L-Serine <=> Pyruvate + Ammonia (R00220, EC 4.3.1.19). Catalysed by threonine dehydratase: ilvA.
  dTDP-glucose <=> dTDP-4-oxo-6-deoxy-D-glucose. dTDP-glucose <=> dTDP-4-oxo-6-deoxy-D-glucose + H2O (R06513, EC 4.2.1.46). Catalysed by dTDP-glucose 4,6-dehydratase: rfbB (OL239_06865).
  (R)-2-Methylmalate <=> 2-Methylmaleate. (R)-2-Methylmalate <=> 2-Methylmaleate + H2O (R03896, EC 4.2.1.35). Catalysed by 3-isopropylmalate/(R)-2-methylmalate dehydratase large subunit: leuC (OL239_07075); 3-isopropylmalate/(R)-2-methylmalate dehydratase small subunit: leuD (OL239_07080).
  2-Methylmaleate <=> D-erythro-3-Methylmalate. 2-Methylmaleate + H2O <=> D-erythro-3-Methylmalate (R03898, EC 4.2.1.35). Catalysed by 3-isopropylmalate/(R)-2-methylmalate dehydratase large subunit: leuC; 3-isopropylmalate/(R)-2-methylmalate dehydratase small subunit: leuD.
  2-Oxo-2,3-dihydrofuran-5-acetate <=> 3-Oxoadipate. 2-Oxo-2,3-dihydrofuran-5-acetate + H2O <=> 3-Oxoadipate (R02991, EC 3.1.1.24). Catalysed by 3-oxoadipate enol-lactonase: OL239_04745.
  (S)-1-Pyrroline-5-carboxylate <=> L-Proline. L-Proline + NAD+ <=> (S)-1-Pyrroline-5-carboxylate + NADH + H+ (R01248, EC 1.5.1.2). Catalysed by pyrroline-5-carboxylate reductase: proC.
  Sedoheptulose 7-phosphate <=> D-glycero-alpha-D-manno-Heptose 7-phosphate (R09769, EC 5.3.1.28). Catalysed by D-sedoheptulose 7-phosphate isomerase: OL239_01470.
  Prephenate <=> Phenylpyruvate. Prephenate <=> Phenylpyruvate + H2O + CO2 (R01373, EC 4.2.1.51). Catalysed by prephenate dehydratase: pheA (OL239_00730).
  4-Aminobutanoate <=> Succinate semialdehyde. 4-Aminobutanoate + 2-Oxoglutarate <=> Succinate semialdehyde + L-Glutamate (R01648, EC 2.6.1.19). Catalysed by 4-aminobutyrate aminotransferase / (S)-3-amino-2-methylpropionate transaminase / 5-aminovalerate transaminase: gabT.
  alpha-Isopropylmalate <=> 2-Isopropylmaleate + H2O (R03968, EC 4.2.1.33). Catalysed by 3-isopropylmalate/(R)-2-methylmalate dehydratase large subunit: leuC; 3-isopropylmalate/(R)-2-methylmalate dehydratase small subunit: leuD.
  (2R,3S)-3-Isopropylmalate <=> 2-Isopropylmaleate + H2O (R04001, EC 4.2.1.33). Catalysed by 3-isopropylmalate/(R)-2-methylmalate dehydratase large subunit: leuC; 3-isopropylmalate/(R)-2-methylmalate dehydratase small subunit: leuD.
  L-Arogenate <=> L-Phenylalanine. L-Arogenate <=> L-Phenylalanine + H2O + CO2 (R00691, EC 4.2.1.51). Catalysed by prephenate dehydratase: pheA.
  Nitrate <=> Nitrite. Nitrate + Hydroquinone <=> Nitrite + Quinone + H2O (R09497, EC 1.7.5.1). Catalysed by nitrate reductase / nitrite oxidoreductase, beta subunit: narH; nitrate reductase gamma subunit: narI.
  D-Glucose 1-phosphate <=> D-Glucose 6-phosphate (R08639, EC 5.4.2.2). Catalysed by phosphoglucomutase: pgm.
  UDP-N-acetyl-alpha-D-glucosamine <=> UDP-N-acetyl-D-mannosamine (R00420, EC 5.1.3.14). Catalysed by UDP-N-acetylglucosamine 2-epimerase (non-hydrolysing): wecB (OL239_07205).
  Hexadecanoic acid <=> Palmitoyl-CoA. ATP + Hexadecanoic acid + CoA <=> AMP + Palmitoyl-CoA + Diphosphate (R01280, EC 6.2.1.3). Catalysed by long-chain-fatty-acid---CoA ligase: OL239_15175.
  D-Ribose 5-phosphate + D-Glyceraldehyde 3-phosphate + L-Glutamine <=> Pyridoxal phosphate. D-Ribose 5-phosphate + D-Glyceraldehyde 3-phosphate + L-Glutamine <=> Pyridoxal phosphate + L-Glutamate + 3 H2O + Orthophosphate (R10089, EC 4.3.3.6). Catalysed by pyridoxal 5'-phosphate synthase pdxT subunit: pdxT (OL239_08355).
  2-Oxoadipate <=> Glutaryl-CoA. 2-Oxoadipate + CoA + NAD+ <=> Glutaryl-CoA + CO2 + NADH + H+ (R01933, EC 1.2.1.-). Catalysed by dihydrolipoyl dehydrogenase: lpdA.

This pathway is Metabolic pathways - Arthrobacter sp. ATA002.
KEGG pathway arta01100
